One subsystem of Lactobacillus pentosus KCA1 (Tjmoutinho/Lactobacillus), a genome-scale metabolic model of Lactiplantibacillus pentosus KCA1: 6 reactions and 1 gene.
The model file names no subsystems; reactions are grouped by the subsystem or pathway that their identifiers have in BiGG, VMH, KEGG or MetaCyc, so a group may be only a fragment of its pathway.

1. hydroxycinnamoyl-CoA:anthocyanidin 3,5-diglucoside 5-O-glucoside-6'''-O-hydroxycinnamoyltransferase, EC 2.3.1.153
   4-Coumaroyl-CoA + Pelargonin <-> CoA + Pelargonidin 3-O-beta-D-glucoside 5-O-(6-coumaroyl-beta-D-glucoside)  (cytosol)
   Genes: 1136177_._4_._peg_._2765

2. hydroxycinnamoyl-CoA:anthocyanidin 3,5-diglucoside 5-O-glucoside-6'''-O-hydroxycinnamoyltransferase, EC 2.3.1.153
   Caffeoyl-CoA + Cyanin <-> CoA + Cyanidin 3-glucoside 5-caffeoylglucoside  (cytosol)
   Genes: 1136177_._4_._peg_._2765

3. hydroxycinnamoyl-CoA:anthocyanidin 3,5-diglucoside 5-O-glucoside-6'''-O-hydroxycinnamoyltransferase, EC 2.3.1.153
   Caffeoyl-CoA + Delphin <-> CoA + Delphinidin 3-glucoside 5-caffoyl-glucoside  (cytosol)
   Genes: 1136177_._4_._peg_._2765

4. hydroxycinnamoyl-CoA:anthocyanidin 3,5-diglucoside 5-O-glucoside-6'''-O-hydroxycinnamoyltransferase, EC 2.3.1.153
   4-Coumaroyl-CoA + Delphin <-> CoA + Delphinidin 3-O-beta-D-glucoside 5-O-(6-coumaroyl-beta-D-glucoside)  (cytosol)
   Genes: 1136177_._4_._peg_._2765

5. hydroxycinnamoyl-CoA:anthocyanidin 3,5-diglucoside 5-O-glucoside-6'''-O-hydroxycinnamoyltransferase, EC 2.3.1.153
   Caffeoyl-CoA + Pelargonin <-> CoA + Pelargonidin 3-glucoside 5-caffeoylglucoside  (cytosol)
   Genes: 1136177_._4_._peg_._2765

6. hydroxycinnamoyl-CoA:anthocyanidin 3,5-diglucoside 5-O-glucoside-6'''-O-hydroxycinnamoyltransferase, EC 2.3.1.153
   4-Coumaroyl-CoA + Cyanin <-> CoA + Cyanidin 3-O-beta-D-glucoside 5-O-(6-coumaroyl-beta-D-glucoside)  (cytosol)
   Genes: 1136177_._4_._peg_._2765

Subsystem: Anthocyanin biosynthesis